Glycolysis / Gluconeogenesis in Peptoniphilus obesi ph1
Subsystem of EMBL GEMs Peptoniphilus obesi ph1, a genome-scale metabolic model of Peptoniphilus obesi ph1. It holds 12 reactions and 9 genes.
The model file names no subsystems; reactions are grouped by the subsystem or pathway that their identifiers have in BiGG, VMH, KEGG or MetaCyc, so a group may be only a fragment of its pathway.

- D-Glucose 1-phosphate + H2O -> D-Glucose + Phosphate in the cytosol. Glucose-1-phosphatase (EC 3.1.3.10), no gene assigned.
- ATP + D-Glucose -> ADP + D-Glucose 6-phosphate + H+ in the cytosol. Hexokinase (D-glucose:ATP) (EC 2.7.1.2), no gene assigned.
- D-Glycerate 2-phosphate <-> 3-Phospho-D-glycerate in the cytosol. Phosphoglycerate mutase (EC 5.4.2.12), encoded by WP_019132390.1.
- 3-Phospho-D-glycerate + ATP <-> 3-Phospho-D-glyceroyl phosphate + ADP in the cytosol. Phosphoglycerate kinase (EC 2.7.2.3), encoded by WP_019133019.1.
- Glyceraldehyde 3-phosphate + NAD+ + Phosphate <-> 3-Phospho-D-glyceroyl phosphate + H+ + NADH in the cytosol. Glyceraldehyde-3-phosphate dehydrogenase (EC 1.2.1.59), encoded by WP_019133020.1.
- 3-Phospho-D-glyceroyl phosphate + H+ + NADPH -> Glyceraldehyde 3-phosphate + NADP+ + Phosphate in the cytosol. Glyceraldehyde-3-phosphate dehydrogenase (NAD(P)+) (phosphorylating) (EC 1.2.1.59), encoded by WP_019133020.1.
- D-Fructose 1,6-bisphosphate <-> Dihydroxyacetone phosphate + Glyceraldehyde 3-phosphate in the cytosol. Fructose-bisphosphate aldolase (EC 4.1.2.13), encoded by WP_019133243.1.
- Dihydroxyacetone phosphate <-> Glyceraldehyde 3-phosphate in the cytosol. Triose-phosphate isomerase (EC 5.3.1.1), encoded by WP_019133018.1 or WP_019133019.1.
- D-Fructose 1,6-bisphosphate + H2O -> D-Fructose 6-phosphate + Phosphate in the cytosol. Fructose-bisphosphatase (EC 3.1.3.11), encoded by WP_019131660.1.
- ATP + D-Fructose 6-phosphate -> ADP + D-Fructose 1,6-bisphosphate + H+ in the cytosol. Phosphofructokinase (EC 2.7.1.11), encoded by WP_019133153.1.
- ATP + H2O + Pyruvate -> AMP + 2 H+ + Phosphoenolpyruvate + Phosphate in the cytosol. Phosphoenolpyruvate synthase (EC 2.7.9.2), encoded by WP_019131645.1.
- ADP + H+ + Phosphoenolpyruvate -> ATP + Pyruvate in the cytosol. Pyruvate kinase (EC 2.7.1.40), encoded by WP_019133152.1.

Genes: WP_019133243.1, WP_019131660.1, WP_019133020.1, WP_019133153.1, WP_019133019.1, WP_019132390.1, WP_019131645.1, WP_019133152.1, WP_019133018.1